Peptidoglycan biosynthesis in Chlamydia caviae GPIC
Subsystem of KBase model GCF_000007605.1, a genome-scale metabolic model of Chlamydia caviae GPIC. It holds 5 reactions and 2 genes.
The model file names no subsystems; reactions are grouped by the subsystem or pathway that their identifiers have in BiGG, VMH, KEGG or MetaCyc, so a group may be only a fragment of its pathway.

- H2O + Bactoprenyl diphosphate -> Phosphate + 2 H+ + Undecaprenylphosphate in the cytosol. Undecaprenyl-diphosphate phosphohydrolase (EC 3.6.1.27), no gene assigned.
- Undecaprenylphosphate + UDPMurAc(oyl-L-Ala-D-gamma-Glu-L-Lys-D-Ala-D-Ala) <-> UMP + MurAc(oyl-L-Ala-D-gamma-Glu-L-Lys-D-Ala-D-Ala)-diphospho- undecaprenol in the cytosol. UDPMurAc(oyl-L-Ala-D-gamma-Glu-L-Lys-D-Ala-D-Ala):undecaprenyl-phosphate phospho-N-acetylmuramoyl-pentapeptide-transferase (EC 2.7.8.13), encoded by CCA_RS04330.
- Undecaprenylphosphate + UDP-N-acetylmuramoyl-L-alanyl-D-glutamyl-6-carboxy-L-lysyl-D-alanyl- D-alanine <-> UMP + Undecaprenyl-diphospho-N-acetylmuramoyl-L-alanyl-D-glutamyl-meso-2-6-diaminopimeloyl-D-alanyl-D-alanine in the cytosol. UDP-N-acetylmuramoyl-L-alanyl-gamma-D-glutamyl-meso-2,6-diaminopimeloyl-D-alanyl-D-alanine:undecaprenyl-phosphate phospho-N-acetylmuramoyl-pentapeptide-transferase (EC 2.7.8.13), encoded by CCA_RS04330.
- UDP-N-acetylglucosamine + Undecaprenyl-diphospho-N-acetylmuramoyl-L-alanyl-D-glutamyl-meso-2-6-diaminopimeloyl-D-alanyl-D-alanine <-> UDP + Undecaprenyl-diphospho-N-acetylmuramoyl--N-acetylglucosamine-L-ala-D-glu-meso-2-6-diaminopimeloyl-D-ala-D-ala in the cytosol. UDP-N-acetyl-D-glucosamine:undecaprenyl-diphospho-N-acetylmuramoyl-L-alanyl-gamma-D-glutamyl-meso-2,6-diaminopimeloyl-D-alanyl-D-alanine 4-beta-N-acetylglucosaminlytransferase (EC 2.4.1.227), encoded by CCA_RS04310.
- UDP-N-acetylglucosamine + MurAc(oyl-L-Ala-D-gamma-Glu-L-Lys-D-Ala-D-Ala)-diphospho- undecaprenol <-> UDP + Undecaprenyl-diphospho-N-acetylmuramoyl-(N-acetylglucosamine)-L-alanyl-gamma-D-glutamyl-L-lysyl-D-alanyl-D-alanine in the cytosol. UDP-N-acetyl-D-glucosamine:N-acetyl-alpha-D-muramyl(oyl-L-Ala-gamma-D-Glu-L-Lys-D-Ala-D-Ala)-diphosphoundecaprenol 4-beta-N-acetylglucosaminlytransferase (EC 2.4.1.227), encoded by CCA_RS04310.